# alpha-Linolenic acid metabolism - Glaesserella parasuis SH03
KEGG pathway hpas00592
Organism: Glaesserella parasuis SH03 (Prokaryotes > Bacteria > other Gammaproteobacteria > Glaesserella)
Derived from the reference map by orthology, which does not show that the pathway is active here.
Class: Metabolism > Lipid metabolism

Reactions
  3-Oxo-OPC8-CoA => OPC6-CoA. OPC6-CoA + Acetyl-CoA <=> CoA + 3-Oxo-OPC8-CoA (R07891, EC 2.3.1.16). Catalysed by acetyl-CoA acyltransferase: JL26_02765.
  3-Oxo-OPC6-CoA => OPC4-CoA. OPC4-CoA + Acetyl-CoA <=> CoA + 3-Oxo-OPC6-CoA (R07895, EC 2.3.1.16). Catalysed by acetyl-CoA acyltransferase: JL26_02765.
  3-Oxo-OPC4-CoA => (+)-7-Isojasmonic acid CoA. (+)-7-Isojasmonic acid CoA + Acetyl-CoA <=> CoA + 3-Oxo-OPC4-CoA (R07899, EC 2.3.1.16). Catalysed by acetyl-CoA acyltransferase: JL26_02765.
